Lactobacillus johnsonii strain 987_LJOH (Tjmoutinho/Lactobacillus): Pantothenate and CoA biosynthesis
Organism: Lactobacillus johnsonii
9 reactions and 4 genes.
The model file names no subsystems; reactions are grouped by the subsystem or pathway that their identifiers have in BiGG, VMH, KEGG or MetaCyc, so a group may be only a fragment of its pathway.

- ATP + PAN <-> ADP + H+ + 4-phosphopantothenate in the cytosol. ATP:pantothenate 4'-phosphotransferase (EC 2.7.1.33), encoded by 33959_._146_._peg_._860 or 33959_._146_._peg_._860.
- CTP + L-Cysteine + 4-phosphopantothenate -> PPi + CMP + 2 H+ + (R)-4'-Phosphopantothenoyl-L-cysteine in the cytosol. (R)-4'-Phosphopantothenate:L-cysteine ligase (EC 6.3.2.5), encoded by 33959_._146_._peg_._985.
- ATP + N-Pantothenoylcysteine <-> ADP + H+ + (R)-4'-Phosphopantothenoyl-L-cysteine in the cytosol. ATP:pantothenate 4'-phosphotransferase (EC 2.7.1.33), encoded by 33959_._146_._peg_._860.
- H+ + (R)-4'-Phosphopantothenoyl-L-cysteine -> CO2 + Phosphopantetheine in the cytosol. N-[(R)-4'-Phosphopantothenoyl]-L-cysteine carboxy-lyase (EC 4.1.1.36), encoded by 33959_._146_._peg_._985 and 33959_._146_._peg_._985.
- ATP + Phosphopantetheine <-> PPi + Dephospho-CoA in the cytosol. ATP:pantetheine-4'-phosphate adenylyltransferase (EC 2.7.7.3), encoded by 33959_._146_._peg_._1088.
- ATP + Dephospho-CoA -> ADP + CoA + H+ in the cytosol. ATP:dephospho-CoA 3'-phosphotransferase (EC 2.7.1.24), encoded by 33959_._146_._peg_._722.
- ATP + Pantetheine <-> ADP + H+ + Phosphopantetheine in the cytosol. ATP:pantothenate 4'-phosphotransferase (EC 2.7.1.33, 2.7.1.34), encoded by 33959_._146_._peg_._860.
- ATP + L-Cysteine + 4-phosphopantothenate -> PPi + AMP + 2 H+ + (R)-4'-Phosphopantothenoyl-L-cysteine in the cytosol. (R)-4'-Phosphopantothenate:L-cysteine ligase (EC 6.3.2.5, 6.3.2.51), encoded by 33959_._146_._peg_._985.
- CoA + apo-ACP -> Adenosine 3-5-bisphosphate + ACP in the cytosol. CoA:apo-[acyl-carrier-protein] pantetheinephosphotransferase (EC 2.7.8.-, 2.7.8.7), no gene assigned.